EMBL GEMs Mesorhizobium ciceri ca181: Glycine, serine and threonine metabolism
Organism: Mesorhizobium ciceri ca181
3 reactions and 5 genes.
The model file names no subsystems; reactions are grouped by the subsystem or pathway that their identifiers have in BiGG, VMH, KEGG or MetaCyc, so a group may be only a fragment of its pathway.

1. Betaine-aldehyde dehydrogenase, EC 1.2.1.8
   Betaine aldehyde + H2O + NAD+ => Glycine betaine + 2 H+ + NADH  (cytosol)
   Genes: WP_029354659.1 or WP_029355045.1 or WP_036267127.1

2. L-cysteine, EC 4.2.1.22
   Hydrogen sulfide + L-Serine => L-Cysteine + H2O  (cytosol)
   Genes: WP_084831692.1

3. Glycine-cleavage complex, EC 1.4.4.2
   Glycine + H+ + Lipoylprotein => CO2 + S Aminomethyldihydrolipoylprotein  (cytosol)
   Genes: WP_029353070.1